Reactions with no subsystem in Capnocytophaga gingivalis
Subsystem of 1017.4 (emmamglass/Bacterial_Pathogens_GENRE_Database), a genome-scale metabolic model of Capnocytophaga gingivalis. It holds 125 reactions and 118 genes.
Identifiers like bcz:BCE33L3128 are KEGG genes, often of other species, which seem to stand in for this genome's matching genes.

reaction | equation | compartment | EC | gene rule | PMID
rxn06429_c: NADH:(quinone-acceptor) oxidoreductase | Vitamin K + NADH + H+ <=> Reduced Vitamin K + NAD | cytosol | 1.6.5.2 | sfk:KY5_4188c or bcz:BCE33L3128 | -
rxn02875_c: N-Acetylmuramoyl-Ala amidohydrolase | N-Acetylmuramoyl-Ala + H2O <=> N-Acetyl-D-muramoate + L-Alanine | cytosol | 3.5.1.28 | asu:Asuc_0990 or cgh:CGC50_06380 or cth:Cthe_0605 or strs:SSAL8618_05020 or cno:NT01CX_2157 or ssr:SALIVB_1124 or top:TOPB45_0428 | -
rxn05296_c: Protein synthesis (B. subtilis) | 0.4928 L-Glutamate + 0.7723 Glycine + 0.5051 L-Alanine + 0.6114 L-Lysine + 0.2801 L-Aspartate + 0.3653 L-Arginine + 0.4928 L-Glutamine + 0.4091 L-Serine + 0.2145 L-Methionine + 0.1028 L-Tryptophan + 0.3329 L-Phenylalanine + 0.2097 L-Tyrosine + 0.1073 L-Cysteine + 0.6555 L-Leucine + 0.1546 L-Histidine + 0.3041 L-Proline + 0.2801 L-Asparagine + 0.5807 L-Valine + 0.3526 L-Threonine + 0.5107 L-Isoleucine <=> Protein | cytosol | - | - | -
rxn06491_c: L-Leucyl-tRNA:protein leucyltransferase | Protein + L-Leucyl-tRNA <=> L-Leucyl-protein + tRNA | cytosol | 2.3.2.6 | cgh:CGC50_01100 | -
rxn05787_c: rxn05787 | Protein <=> L-Glutamyl-tRNA-Glu | cytosol | - | - | -
rxn31475_c: L Glutamate Trna Glu Ligase Amp Forming | 33 ATP + 26 L-Glutamate + 12 tRNA-Glu <=> 22 PPi + 43 AMP + 39 H+ + 6 L-Glutamyl-tRNA-Glu | cytosol | - | - | -
rxn06646_c: Ubiquitin Thiolesterase Otubain-Like Protein | N6,N6,N6-Trimethyl-L-lysine + Protein <=> Protein N6,N6,N6-trimethyl-L-lysine + H2O | cytosol | 3.4.-.- | - | -
protein_rxn: Protein biosynthesis | 0.5 L-Alanine + 0.25 L-Arginine + 0.5 L-Asparagine + 0.5 L-Aspartate + 0.05 L-Cysteine + 0.25 L-Glutamine + 0.5 L-Glutamate + 0.5 Glycine + 0.05 L-Histidine + 0.5 L-Isoleucine + 0.5 L-Leucine + 0.5 L-Lysine + 0.25 L-Methionine + 0.5 L-Phenylalanine + 0.25 L-Proline + 0.5 L-Serine + 0.5 L-Threonine + 0.05 L-Tryptophan + 0.25 L-Tyrosine + 0.5 L-Valine + H2O + 20 ATP => Protein biosynthesis + 20 ADP + 20 Phosphate | cytosol | - | - | -
biomass_GmNeg: Biomass Reaction | 0.4 Protein biosynthesis + 0.15 RNA transcription + 0.05 DNA replication + 0.05 Lipid + 0.2 Cofactor Pool + 20 H2O + 20 ATP => Biomass + 20 ADP + 20 Phosphate | cytosol | - | - | -
rxn38907_c: Ornithine Ketoacid Aminotransferase | Ornithine + Pyruvate <=> L-Alanine + L-Glutamate5-semialdehyde | cytosol | 2.6.1.13 | - | -
rxn45871_c | L-Glutamate5-semialdehyde + ADP + Phosphate => ATP + NADPH + L-Glutamate + H+ | cytosol | - | - | -
rxn32425_c: Cyanoglycoside glucohydrolase | Cyanoglycoside + H2O <=> Cyanohydrin + D-Glucose | cytosol | 3.2.1.21 | cgh:CGC50_07275 or salh:HMF8227_00894 or boa:Bovatus_02460 | -
rxn29965_c: B-Galactosidase | Galactose + D-Glucose => LACT + H2O | cytosol | 3.2.1.108, 3.2.1.23 | cgh:CGC50_07660 or sur:STAUR_1759 | -
rxn33241_c: O3-Acetyl-L-serine acetate-lyase (adding hydrogen sulfide) | O-Acetyl-L-serine + H2S2O3 + trdrd <=> Sulfite + Acetate + H+ + L-Cysteine + trdox | cytosol | 2.5.1.47, 2.5.1.49 | cgh:CGC50_04930 or pfla:Pflav_073950 or cgh:CGC50_04680 | -
rxn31408_c: Hydrogen Sulfide Nadp Oxidoreductase | 3 H2O + NADP + H2S <=> NADPH + 5 H+ + Sulfite | cytosol | - | mtun:MTUNDRAET4_0241.2 or cgh:CGC50_03820 or rpc:RPC_0660 | -
rxn10089_c: biotin synthase (ala-L producing) | L-Cysteine + Dethiobiotin => L-Alanine + 2 H+ + BIOT | cytosol | - | - | -
cofactor_rxn: Cofactor Pool | 0.005 Mn2+ + 0.005 Ca2+ + 0.005 BIOT + 0.005 PAN + 0.005 Pyridoxol + 0.005 Folate + 0.005 Nicotinamide + 0.005 ABEE + 0.005 Riboflavin + 0.005 Thiamin + 0.005 Co2+ + 0.005 Mg + 0.005 Na+ + 0.005 Fe2+ + 0.005 K+ + 0.005 Cl- + 0.005 Acetyl-CoA + 0.0005 CoA + 0.0005 FAD + 0.005 NAD + 0.005 NADH + 0.005 NADP + 0.005 NADPH + 0.005 ATP + 0.005 ADP + 0.5 Phosphate + 0.005 PPi + 0.005 GTP + 0.005 GDP => Cofactor Pool | cytosol | - | - | -
rxn13428_c: biotin-synthase--ala-L-producing | 2 S-Adenosyl-L-methionine + L-Cysteine + Dethiobiotin => L-Alanine + 2 L-Methionine + BIOT + 2 Deoxyadenosine | cytosol | - | - | -
rxn31529_c: Octanoyl [Acp] Sulfur Sulfurtransferase | 2 S + S-Adenosyl-L-methionine + Octanoyl-ACP <=> L-Methionine + 5'-Deoxyadenosine + H+ + Lipoyl-ACP | cytosol | - | cgh:CGC50_08600 | -
rxn31528_c: Protein N6 Octanoyl Lysine Sulfur Sulfurtransferase | S-Adenosyl-L-methionine + 2 S + Protein N6-(octanoyl)lysine <=> L-Methionine + H+ + 5'-Deoxyadenosine + Protein N6-(lipoyl)lysine | cytosol | - | cgh:CGC50_08600 | -
rxn31430_c: Atp R Mevalonate 5 Phosphotransferase | 2 Mevalonic acid + 9 ATP => 9 5-phosphomevalonate + 9 ADP + 11 H+ | cytosol | - | lhl:LBHH_0884 or cgh:CGC50_11130 | -
rxn32605_c: dTDPglucose 4-epimerase | dTDPglucose <=> dTDP-galactose | cytosol | 5.1.3.2 | cgh:CGC50_13450 or cgh:CGC50_01585 or dal:Dalk_1693 | -
rxn21936_c: Os03g0599800 protein | UDP-L-arabinofuranose <=> UDP-L-arabinose | cytosol | 5.4.99.30 | cgh:CGC50_01590 | -
rxn16520_c: UDP-N-acetyl-D-glucosamine:protein-O-beta-N-acetyl-D-glucosaminyl transferase | UDP-N-acetylglucosamine + [Protein]-L-serine <=> [Protein]-3-O-(N-acetyl-D-glucosaminyl)-L-serine + UDP | cytosol | 2.4.1.255 | phs:C2L64_17735 | -
rxn06741_c: Udp-N-Acetyl-D-Galactosamine:D-Glucuronyl-N-Acetyl-1,3-Beta-D-Galactosaminylproteoglycan Beta-1,4-N-Acetylgalactosaminyltransferase | D-Glucuronyl-N-acetyl-1,3-beta-D-galactosaminylproteoglycan + UDP-N-acetyl-D-galactosamine <=> N-Acetyl-beta-D-galactosaminyl-1,4-beta-D-glucuronyl-N-acetyl-1,3- beta-D-galactosaminylproteoglycan + UDP | cytosol | 2.4.1.175 | pul:NT08PM_0488 | -
rxn31314_c: Starch Synthase | ADPglucose <=> ADP + Amylose | cytosol | 2.4.1.21 | rain:Rai3103_09560 or cgh:CGC50_08845 or mpy:Mpsy_0733 | -
rxn31229_c: 1,4-alpha-glucan branching enzyme / starch branching enzyme class II (SBE2-1) | 2 Amylose <=> Starch | cytosol | 2.4.1.18 | cgh:CGC50_08330 | -
rxn34305_c: [matodextrin has been excluded, C unbalanced]beta-amylase (BMY1) / 1,4-alpha-D-glucan maltohydrolase | H2O + Starch <=> Maltose | cytosol | 3.2.1.2 | cgh:CGC50_08350 | -
rxn31228_c: Alpha-Amylase, Amy3, Putative / 1,4-Alpha-D-Glucan Glucanohydrolase, Putative | Starch <=> Dextrin | cytosol | 3.2.1.1 | cgh:CGC50_08350 | -
rxn34303_c: Isomaltase | 2 H2O + Dextrin <=> 2 ALPHA-D-GLUCOSE | cytosol | 3.2.1.10 | cgh:CGC50_00975 | -
rxn31840_c: Cellulose Synthase (Udp-Forming) | UDP-glucose <=> Cellulose + UDP | cytosol | 2.4.1.12 | vam:C4F17_04940 or dpg:DESPIGER_0936 | -
rxn15597_c: R06200 | H2O + 2 Cellulose <=> CELB | cytosol | 3.2.1.4, 3.2.1.91 | cgh:CGC50_09700 or bhf:C3V43_11895 or thc:TCCBUS3UF1_1700 | -
rxn03372_c: ATP:adenylylsulfate 3'-phosphotransferase | Adenylylselenate + ATP <=> 3'-Phosphoadenylylselenate + ADP + H+ | cytosol | 2.7.1.25 | brc:BCCGELA001_32535 or fer:FNB15_04195 or brk:CWS35_01960 or azc:AZC_0928 | -
rxn16439_c: L-lysine:[tRNA(Ile2)]-cytidine34 ligase (AMP-forming) | [tRNA(Ile2)]-cytidine34 + L-Lysine + ATP <=> [tRNA(Ile2)]-lysidine34 + H2O + PPi + AMP | cytosol | 6.3.4.19 | cgh:CGC50_11570 or msv:Mesil_1618 | -
rxn15043_c: (Deoxyribonucleotide)n:5'-phospho-(deoxyribonucleotide)m ligase (AMP-forming, NMN-forming) | DNA 5'-phosphate + NAD <=> DNA + AMP + Nicotinamide ribonucleotide | cytosol | 6.5.1.2 | cgh:CGC50_06090 or rum:CK1_05510 or rmc:RMONA_03735 or now:GBF35_38640 | -
rxn15042_c: (Deoxyribonucleotide)n:5'-phospho-(deoxyribonucleotide)m ligase (AMP-forming) | DNA 5'-phosphate + ATP <=> PPi + AMP + DNA | cytosol | 6.5.1.1 | mgos:DIU38_016475 or lic:LIC_12677 or now:GBF35_38640 | -
rxn26310_c: Pled | 2 GTP <=> cdiGMP + 2 PPi + 2 H+ | cytosol | 2.7.7.65 | paco:AACT_2886 or sua:Saut_1873 or sat:SYN_00875 or jal:BZG29_10275 | -
rxn35518_c: Aconitate Hydratase, Glyoxysome | Citrate <=> Isocitrate | cytosol | 4.2.1.3 | cgh:CGC50_07640 or hyf:DTO96_101282 | -
rxn06817_c: (5-L-Glutamyl)-Peptide:Se-Methylselenocysteine 5-Glutamyltransferase | Se-Methylselenocysteine + (5-L-Glutamyl)-peptide <=> 5-L-Glutamyl-Se-methylselenocysteine + Peptide | cytosol | 2.3.2.2 | cgh:CGC50_04610 | -
rxn31675_c: gamma-glutamyltranspeptidase family protein | Leukotriene C4 + H2O <=> LTD4 + 2-Aminoglutaric acid | cytosol | 2.3.2.2 | cgh:CGC50_04610 | -
rxn31443_c: Gamma Glutamyl Beta Aminopropiononitrile Amidohydrolase | 2-Aminoglutaric acid + H+ + L-3-Cyanoalanine => gamma-Glutamyl-3-aminopropiononitrile + H2O + CO2 | cytosol | - | cgh:CGC50_04610 | -
rxn14132_c: [enzyme]-S-sulfanylcysteine:tRNA-uridine sulfurtransferase(ATP-hydrolysing) | tRNA uridine + C15812 + ATP <=> C15811 + tRNA containing s2U + PPi + AMP | cytosol | 2.8.1.4 | cgh:CGC50_08970 | -
rxn14208_c: tRNA uridine 5-carboxymethylaminomethyl modification | 5-Formyltetrahydrofolate + tRNA containing s2U + Glycine + AH2 <=> tRNA containing cnm5s2U + H2O + Tetrahydrofolate + A | cytosol | - | eof:NARSGI1_02630 or cgh:CGC50_07710 or cgh:CGC50_02370 or ljf:FI9785_1807 or cnr:EB819_04770 or deu:DBW_3677 | -
rxn31413_c: Butanoyl Coa Acceptor 2 3 Oxidoreductase | Butyryl-CoA + A <=> Crotonyl-CoA + AH2 | cytosol | 1.3.8.1 | fnu:FN1424 or gaa:HX109_08920 | -
rxn13976_c: tRNA containing 5-carboxymethylaminomethyl-2-thiouridine:oxygenoxidoreductase | tRNA containing cnm5s2U + H2O + O2 <=> Glyoxalate + tRNA containing 5-aminomethyl-2-thiouridine + H2O2 | cytosol | 1.5.3.- | rhh:E0Z06_11280 | -
rxn14216_c: S-adenosyl-L-methionine:tRNA 5-methylaminomethyl-2-thiouridinemethyltransferase | tRNA containing 5-aminomethyl-2-thiouridine + S-Adenosyl-L-methionine <=> tRNA containing 5-methylaminomethyl-2-thiouridylate + S-Adenosyl-homocysteine + H+ | cytosol | 2.1.1.61 | rhh:E0Z06_11280 | -
rxn07214_c: S-adenosyl-L-methionine:rRNA (guanine-N2-)-methyltransferase | rRNA + S-Adenosyl-L-methionine <=> rRNA containing N2-methylguanine + S-Adenosyl-homocysteine | cytosol | 2.1.1.171, 2.1.1.172, 2.1.1.173 | hag:BB497_10120 or pmai:CF386_04545 or bdc:DOE51_04470 or pmr:PMI3604 or cgh:CGC50_10010 or noo:FE634_06105 or dsf:UWK_00711 | -
rxn11548_c: S-Adenosyl-L-methionine:tRNA (guanine-N1-)-methyltransferase | tRNA guanine + S-Adenosyl-L-methionine <=> tRNA containing N1-methylguanine + S-Adenosyl-homocysteine + H+ | cytosol | - | mbu:Mbur_0961 or cgh:CGC50_00880 | -
rxn44141_c | S-Adenosyl-homocysteine + H+ => S-Adenosyl-L-methionine + GSH | cytosol | - | - | -
rxn31730_c: L-serine:tRNASec ligase (AMP-forming) | tRNA(Sec) + ATP + L-Serine <=> L-Seryl-tRNA(Sec) + 2 ADP + PPi + AMP | cytosol | 6.1.1.11 | cgh:CGC50_05275 | -
rxn11663_c: 4-(phosphonooxy)threonine:NAD oxidoreductase | NAD + 4-(Phosphonooxy)-threonine => NADH + CO2 + 3-Amino-2-oxopropyl phosphate | cytosol | 1.1.1.262 | cgh:CGC50_12665 | -
rxn03380_c: L-Serine hydro-lyase (adding homocysteine) | L-Serine + Selenohomocysteine <=> Selenocystathionine + H2O | cytosol | 4.2.1.22 | cgh:CGC50_11120 | -
rxn33884_c: Cytochrome C Oxidase | O2 + 4 H+ + 4 Cytochrome c2+ <=> 2 H2O + 4 Cytochrome c3+ | cytosol | 1.7.2.1, 1.9.3.1 | maga:Mag101_00230 or apac:S7S_13375 or hhy:Halhy_4875 or spsy:AZE41_16210 | -
rxn31706_c: R05511_c | cis-2-Chlorodienelactone + H2O => 2-Chloromaleylacetate + ADP | cytosol | 3.1.1.45 | thc:TCCBUS3UF1_17280 or lgl:AO203_08880 | -
rxn06485_c: tRNA-guanine:queuine tRNA-ribosyltransferase | Base Q + tRNA guanine <=> tRNA queuine + Guanine | cytosol | 2.4.2.29 | cgh:CGC50_12695 or psf:PSE_3210 | -
rxn14402_c: acyl-ACP:1-acyl-sn-glycerol-3-phosphate 2-O-acyltransferase | Acyl-[acyl-carrier protein] + 1-Acyl-sn-glycerol 3-phosphate <=> 1,2-diacyl-sn-glycerol 3-phosphate + ACP | cytosol | 2.3.1.51 | euu:ADJ67_00575 or dap:Dacet_1439 or kde:CDSE_0869 or cgh:CGC50_03095 | -
rxn07123_c: glycoprotein-phosphatidylinositol phosphatidohydrolase | H2O <=> 1,2-diacyl-sn-glycerol 3-phosphate | cytosol | 3.1.4.50 | - | -
rxn31461_c: Butyryl [Acyl Carrier Protein] Malonyl [Acyl Carrier Protein] C Acyltransferase Decarboxylating | 18 H+ + 15 Butyryl-ACP + 4 Malonyl-acyl-carrierprotein- <=> 4 CO2 + 4 3-Oxohexanoyl-[acp] + 15 ACP | cytosol | - | - | -
rxn08084_c: 1-tetradecanoyl-sn-glycerol 3-phosphate O-acyltransferase (n-C14:0) | 1-tetradecanoyl-sn-glycerol 3-phosphate + H+ + Myristoyl-ACP <=> 1,2-ditetradecanoyl-sn-glycerol 3-phosphate + ACP | cytosol | 2.3.1.51 | - | -
rxn41635_c | 1-octadecanoyl-sn-glycerol 3-phosphate + Stearoyl-[acyl-carrier protein] <=> ACP + (2R)-2,3-bis(octadecanoyloxy)propyl phosphate | cytosol | - | - | -
rxn08547_c: glycerol-3-phosphate acyltransferase (C14:0) | Glycerol-3-phosphate + Myristoyl-ACP <=> ACP + 1-tetradecanoyl-sn-glycerol 3-phosphate | cytosol | 2.3.1.15 | - | -
rxn09145_c: Phospholipase A2 (phosphatidate, n-C14:0) (periplasm) | 1,2-ditetradecanoyl-sn-glycerol 3-phosphate + H2O <=> Myristic acid + 1-tetradecanoyl-sn-glycerol 3-phosphate + 2 H+ | cytosol | 3.1.1.4 | - | -
rxn13255_c: episterol ester hydrolase, yeast-specific | 0.01 episterol ester, yeast-specific + H2O <=> 0.03 ocdca + 0.655 hexadecenoate + 0.01 hexacosanoate + 0.27 octadecenoate + H+ + 0.02 Palmitate + 0.015 Myristic acid + 0.01 Episterol | cytosol | - | - | -
rxn11305_c: rxn11305 | ATP + 8 NAD + 8 CoA + 8 FAD + Palmitate => 8 NADH + PPi + AMP + 8 Acetyl-CoA + 8 H+ + 8 FADH2 | cytosol | - | - | -
rxn34705_c: Acetyl-Coa Carboxylase (Biotin-Dependent) | Carboxybiotin-carboxyl-carrier protein + Acetyl-CoA <=> Malonyl-CoA + Holo-[carboxylase] | cytosol | 6.4.1.2 | cgh:CGC50_04940 or cgh:CGC50_01775 | -
rxn10667_c: fatty acid synthase (n-C18:1) | 3 NADPH + O2 + 4 H+ + Malonyl-CoA + Palmitate <=> 3 H2O + 3 NADP + CoA + CO2 + octadecenoate | cytosol | - | - | -
rxn10643_c: Fatty acid oxidation (octadecenoate) | 8 H2O + ATP + 8 NAD + 9 CoA + 7 FAD + octadecenoate <=> 8 NADH + PPi + AMP + 9 Acetyl-CoA + 9 H+ + 7 FADH2 | cytosol | - | - | -
rxn10663_c: Fatty acid oxidation (n-C16:1) | 7 H2O + ATP + 7 NAD + 8 CoA + 6 FAD + hexadecenoate <=> 7 NADH + PPi + AMP + 8 Acetyl-CoA + 8 H+ + 6 FADH2 | cytosol | - | - | -
rxn10030_c: b-ketoacyl synthetase (n-C18:1) | 15 NADPH + Acetyl-CoA + 22 H+ + 8 Malonyl-CoA <=> 7 H2O + 15 NADP + 9 CoA + 8 CO2 + octadecenoate | cytosol | - | - | -
rxn34708_c: biotin carboxylase | ATP + H2CO3 + Holo-[carboxylase] <=> ADP + Phosphate + H+ + Carboxybiotin-carboxyl-carrier protein | cytosol | 6.3.4.14 | cgh:CGC50_02860 | -
rxn11308_c: rxn11308 | ATP + 9 NAD + 9 CoA + 9 FAD + ocdca => 9 NADH + PPi + AMP + 9 Acetyl-CoA + 9 H+ + 9 FADH2 | cytosol | - | - | -
rxn08295_c: diacylglycerol kinase (n-C14:0) | 1,2-Diacyl-sn-glycerol ditetradecanoyl + ATP <=> ADP + 1,2-ditetradecanoyl-sn-glycerol 3-phosphate | cytosol | 2.7.1.107 | - | -
rxn08200_c: CDP-Diacylglycerol pyrophostatase (n-C14:0) | CDP-1,2-ditetradecanoylglycerol + H2O <=> CMP + H+ + 1,2-ditetradecanoyl-sn-glycerol 3-phosphate | cytosol | 3.6.1.26 | - | -
rxn03264_c: Atp:L-Selenomethione S-Adenosyltransferase | H2O + ATP + Selenomethionine <=> Se-Adenosylselenomethionine + Phosphate + PPi + H+ | cytosol | 2.5.1.6 | cgh:CGC50_02545 | -
rxn06522_c: Monocarboxylic acid amide amidohydrolase | Monocarboxylic acid amide + H2O <=> NH3 + Carboxylic acid | cytosol | 3.5.1.4 | lagg:B0E33_10030 | -
rxn31476_c: R05617_c | 14 Farnesylfarnesylgeraniol + 37 1-4-Dihydroxy-2-naphthoate <=> 27 CO2 + 14 PPi + 135 H+ + 47 2dmmq7 | cytosol | - | cgh:CGC50_04355 | -
rxn16485_c: UDP-glucose:ditrans,octacis-undecaprenyl-phosphate glucose phosphotransferase | (2Z,6Z,10Z,14Z,18Z,22Z,26Z,30Z,34E,38E)-3,7,11,15,19,23,27,31,35,39,43-undecamethyltetratetraconta-2,6,10,14,18,22,26,30,34,38,42-undecaen-1-yl phosphate + UDP-glucose <=> alpha-D-Glucopyranosyl-diphospho-ditrans,octacis-undecaprenol + UMP | cytosol | 2.7.8.31 | blag:BLTE_15470 | -
rxn10197_c: TECA4S | H2O + 30 UDP-glucose + 30 UDP-N-acetyl-D-galactosamine <=> tcam + 30 UDP + 30 H+ + 30 UMP | cytosol | - | - | -
rxn05263_c: Minor Teichoic Acid Synthesis (N=30) | 30 H2O + 30 UDP-glucose + 30 UDP-N-acetyl-D-galactosamine <=> tcam + 30 UDP + 60 H+ + 30 UMP | cytosol | - | - | -
rxn15882_c: ATP:N-acetyl-D-glucosamine 1-phosphotransferase | ATP + N-Acetyl-beta-D-glucosamine <=> 2-acetamido-2-deoxy-1-O-phosphonato-alpha-D-glucopyranose + ADP + H+ | cytosol | 2.7.1.162 | daa:AKL17_4499 | -
rxn15833_c: 2-dehydro-L-idonate:NADP+ 5-oxidoreductase | 2-Dehydro-D-galactonate + NADP <=> 2,5-diketo-D-gluconate + NADPH + H+ | cytosol | 1.1.1.274 | cgh:CGC50_07550 | -
rxn33497_c: Fructokinase | ATP + D-Fructose <=> ADP + H+ + D-fructose-6-phosphate | cytosol | 2.7.1.1, 2.7.1.4 | cgh:CGC50_04340 | -
rxn01684_c: Purine-Nucleoside:Phosphate Ribosyltransferase | Purine + Ribose 1-phosphate => Nebularine + Phosphate | cytosol | 2.4.2.1 | cgh:CGC50_07040 | -
rxn38078_c: Dihydrolipoamide Dehydrogenase | NAD + Dihydrolipoamide <=> NADH + H+ + Lipoamide | cytosol | 1.8.1.4 | cgh:CGC50_04720 or cgh:CGC50_01400 | -
rxn38276_c: PYRUVATEDECARB-RXN | Lipoamide + Pyruvate + H+ => CO2 + S-Acetyldihydrolipoamide | cytosol | 1.2.4.1 | cgh:CGC50_04080 or cgh:CGC50_00060 | -
rxn30541_c: 3-Methyl-2-Oxobutanoate:Lipoamide Oxidoreductase(Decarboxylating And Acceptor-2-Methylpropanoylating) | H+ + 3-Methyl-2-oxobutanoate + Lipoamide => S-(2-Methylpropionyl)-dihydrolipoamide + CO2 | cytosol | 1.2.4.4 | rar:RIA_1891 or sta:STHERM_c19760 or vbs:EGM51_15505 | -
rxn31250_c: 2-oxoisovalerate dehydrogenase, putative / 3-methyl-2-oxobutanoate dehydrogenase, putative / branched-chain alpha-keto acid dehydrogenase E1 alpha subunit, putative | 2-Oxo-3-methylvalerate + H+ + Lipoamide <=> S-(2-Methylbutanoyl)-dihydrolipoamide + CO2 | cytosol | 1.2.4.4 | rar:RIA_1891 or sta:STHERM_c19760 or vbs:EGM51_15505 | -
rxn06031_c: 4-Methyl-2-Oxopentanoate:[Dihydrolipoyllysine-Residue (2-Methylpropanoyl)Transferase] Lipoyllysine 2-Oxidoreductase (Decarboxylating, Acceptor-2-Methylpropanoylating) | 4MOP + Lipoamide <=> S-(3-Methylbutanoyl)-dihydrolipoamide-E + CO2 | cytosol | 1.2.4.4 | rar:RIA_1891 or sta:STHERM_c19760 or vbs:EGM51_15505 | -
rxn16219_c: CTP,CTP,ATP:tRNA cytidylyl,cytidylyl,adenylyltransferase | tRNA precursor + ATP + 2 CTP <=> tRNA with a 3' CCA end + 3 PPi | cytosol | 2.7.7.72 | gfo:GFO_2283 | -
rxn16223_c: ATP:tRNA adenylyltransferase | tRNA with a 3' CC + ATP <=> PPi + H+ + tRNA with a 3' CCA end | cytosol | 2.7.7.72 | gfo:GFO_2283 | -
rxn16220_c: CTP:tRNA cytidylyltransferase | CTP + tRNA precursor <=> tRNA with a 3' cytidine + PPi | cytosol | 2.7.7.72 | gfo:GFO_2283 | -
rxn16221_c: CTP:tRNA cytidylyltransferase | CTP + tRNA with a 3' cytidine <=> tRNA with a 3' CC + PPi + H+ | cytosol | 2.7.7.72 | gfo:GFO_2283 | -
rxn31394_c: Udp Glucose Nad 6 Oxidoreductase | H2O + NAD + UDP-glucose => NADH + 4 H+ + UDPglucuronate | cytosol | - | cgh:CGC50_01580 | -
rxn07241_c: Alpha-D-Glucuronate:N-Acetyl-Beta-D-Galactosaminyl-(1->4)-Beta-D-Glucuronosyl-Proteoglycan 3-Beta-Glucuronosyltransferase | N-Acetyl-beta-D-galactosaminyl-(1->4)-beta-D- glucuronosylproteoglycan + UDPglucuronate <=> beta-D-Glucuronosyl-(1->3)-N-acetyl-beta-D-galactosaminyl-(1->4)- beta-D-glucuronosylproteoglycan + UDP | cytosol | 2.4.1.226 | pul:NT08PM_0488 | -
rxn37889_c: 1.3.1.10-RXN | NADP + Acyl-[acyl-carrier protein] <=> trans-2,3-Dehydroacyl-[acyl-carrier protein] + NADPH + H+ | cytosol | 1.3.1.10, 1.3.1.104, 1.3.1.39 | cgh:CGC50_12120 | -
rxn06620_c: Dolichyl-Diphosphooligosaccharide:Protein-L-Asparagine Oligopolysaccharidotransferase | Protein asparagine + Oligosaccharide-PP-Dol <=> Glycoprotein with the oligosaccharide chain attached by N-glycosyl linkage to protein L-asparagine + Dolichyl diphosphate | cytosol | 2.4.1.119, 2.4.99.18 | ndv:NDEV_0103 | -
rxn32810_c: 3'(2'),5'-BISPHOSPHATE-NUCLEOTIDASE-RXN | H2O + Adenosine 3-5-bisphosphate => Phosphate + AMP | cytosol | 3.1.3.7 | dal:Dalk_2742 or cgh:CGC50_11355 | -
rxn05017_c: acyl-CoA:malonyl-CoA C-acyltransferase (decarboxylating, oxoacyl- | Dihydromonacolin L => 11 NADPH + S-Adenosyl-L-methionine + Acetyl-CoA + 10 H+ + 8 Malonyl-CoA | cytosol | 2.3.1.161 | - | -
rna_rxn: RNA transcription | 0.5 CTP + 0.5 UTP + 2 ATP + 0.5 GTP + H2O => RNA transcription + 2 ADP + 2 Phosphate + PPi | cytosol | - | - | -
rxn04583_c: rxn04583 | 3-Amino-4,7-dihydroxycoumarin + Cl- <=> 3-Amino-4,7-dihydroxy-8-chlorocoumarin + 2 H+ | cytosol | - | - | -
dna_rxn: DNA replication | dATP + 0.5 dCTP + TTP + 0.5 dGTP + 4 ATP + H2O => DNA replication + 4 ADP + 4 Phosphate + PPi | cytosol | - | - | -
rxn10737_c: CDP diacylglycerol inositon 3-phosphatidyltransferase | CDP-1,2-dihexadecanoylglycerol + L-Inositol <=> 1-Phosphatidyl-myo-inositol + CMP + H+ | cytosol | - | - | -
rxn10633_c: phospholipase C | H2O + 1-Phosphatidyl-myo-inositol <=> Inositol 1-phosphate + H+ + 1,2-Diacyl-sn-glycerol dihexadecanoyl | cytosol | - | - | -
rxn10280_c: palmitoyl-UDP-glucosyltransferase (monoglucosyl) | 1,2-Diacyl-sn-glycerol dihexadecanoyl + UDP-glucose <=> Monoglucosyl-1,2 dipalmitoylglycerol + UDP | cytosol | - | - | -
lipid_rxn: Lipid composition | 0.005 Diglucosyl-1,2 dipalmitoylglycerol + 0.005 Diglucosyl-1,2 dimyristoylglycerol + 0.005 Monoglucosyl-1,2 dimyristoylglycerol + 0.005 Phosphatidylglycerophosphate ditetradecanoyl + 0.005 Phosphatidylglycerophosphate dihexadecanoyl + 0.005 Phosphatidylglycerol dioctadecanoyl + 0.005 Monoglucosyl-1,2 dipalmitoylglycerol => Lipid | cytosol | - | - | -
rxn10271_c: palmitoyl-UDP-glucosyltransferase (diglucosyl) | UDP-glucose + Monoglucosyl-1,2 dipalmitoylglycerol <=> UDP + Diglucosyl-1,2 dipalmitoylglycerol | cytosol | - | - | -
rxn18910_c: Sodium Pump | H2O [extracellular] + ATP [cytosol] + 2 K+ [extracellular] + 3 Na+ [extracellular] <=> 3 Na+ [cytosol] + ADP [cytosol] + Phosphate [cytosol] + H+ [cytosol] + 2 K+ [cytosol] | several | 3.6.3.9, 7.2.2.l | - | -
rxn09109_c: Phosphatidylglycerol synthase (n-C14:0) | CDP-1,2-ditetradecanoylglycerol + Glycerol-3-phosphate <=> Phosphatidylglycerophosphate ditetradecanoyl + CMP | cytosol | 2.7.8.5 | - | -
rxn09111_c: Phosphatidylglycerol synthase (n-C16:0) | Glycerol-3-phosphate + CDP-1,2-dihexadecanoylglycerol <=> Phosphatidylglycerophosphate dihexadecanoyl + CMP | cytosol | 2.7.8.5 | - | -
rxn02162_c: ATP:pantothenate 4'-phosphotransferase | ADP + Phosphopantetheine => ATP + PAN | cytosol | 2.7.1.33 | - | -
rxn11204_c: Aminotransferase | L-Tryptophan + 4-methylthio 2-oxobutyrate => L-Methionine + p-hydroxyphenylpyruvate | cytosol | - | - | -
rxn23456_c: Magnesium-Protoporphyrin Ix Monomethyl Ester (Oxidative) Cyclase | 3 NADPH + 3 O2 + 2 H+ + Mg-Protoporphyrin IX 13-monomethyl ester <=> 5 H2O + 3 NADP + Divinylprotochlorophyllide | cytosol | 1.14.13.81 | - | -
rxn43310_c | H2O2 => O2 + 2 GSH | cytosol | 1.8.3.3 | - | -
rxn09180_c: protoporphyrinogen oxidase (anaerobic) | 3 Fumarate + ProtoporphyrinogenIX <=> 3 Succinate + Protoporphyrin | cytosol | 1.3.3.4 | - | -
rxn12990_c: Ferrochelatase, mitochondrial | Protoporphyrin <=> Heme | cytosol | - | - | -
rxn30136_c: Imidazoleglycerol-phosphate dehydratase | episterol ester, yeast-specific <=> H2O + imidazole acetol-phosphate | cytosol | - | - | -
rxn10281_c: myristoyl-UDP-glucosyltransferase (monoglucosyl) | UDP-glucose + 1,2-Diacyl-sn-glycerol ditetradecanoyl <=> UDP + Monoglucosyl-1,2 dimyristoylglycerol | cytosol | - | - | -
rxn10272_c: myristoyl-UDP-glucosyltransferase (diglucosyl) | UDP-glucose + Monoglucosyl-1,2 dimyristoylglycerol <=> UDP + Diglucosyl-1,2 dimyristoylglycerol | cytosol | - | - | -
rxn09113_c: Phosphatidylglycerol synthase (n-C18:0) | Glycerol-3-phosphate + CDP-1,2-dioctadecanoylglycerol <=> CMP + Phosphatidylglycerophosphate dioctadecanoyl | cytosol | 2.7.8.5 | - | -
rxn09106_c: phosphatidylglycerol phosphate phosphatase (n-C18:0) | Phosphatidylglycerophosphate dioctadecanoyl + H2O <=> Phosphatidylglycerol dioctadecanoyl + Phosphate + H+ | cytosol | 3.1.3.27 | - | -
rxn47591_c | NAD <=> Nicotinamide + N1-(beta-D-ribosyl)adenosine 5'(P1),5''(P2)-cyclic diphosphate | cytosol | - | - | -
rxn47816_c | N1-(beta-D-ribosyl)adenosine 5'(P1),5''(P2)-cyclic diphosphate + H2O <=> 3 H+ + Phosphoribosyl-AMP | cytosol | - | - | -
rxn31388_c: Urea Amidohydrolase | 2 H2O + 2 Urea => 2 CO2 + 3 NH3 | cytosol | - | - | -
rxn41598_c | 12 Reduced-ferredoxins + 40 H2O + 40 ATP + N2 <=> 12 Oxidized-ferredoxins + 40 ADP + 40 Phosphate + 2 NH3 + 26 H+ + 3 H2 | cytosol | 1.18.6.2 | - | -
rxn28196_c: RXN-1161 | Nitrite + 6 Reduced-ferredoxins <=> H2O + NH3 + 6 Oxidized-ferredoxins | cytosol | 1.7.7.- | - | -